AGORA2 Amazonia massiliensis MS4: genome-scale metabolic model of Amazonia massiliensis MS4 (version 2.01)
AGORA2 reconstructs the metabolism of human-associated microbes: drafts from KBase/ModelSEED refined with the DEMETER pipeline (Heinken et al. 2023, PMID 36658342).

The model has 1092 reactions, 1019 metabolites and 946 genes. Metabolites by compartment: cytosol 898, extracellular space 121.

Subsystems (reactions, genes):
- Glycerophospholipid metabolism: 148, 24
- Exchange/demand reaction: 130, 108
- Transport, extracellular: 128, 252
- Fatty acid synthesis: 94, 17
- Cell wall biosynthesis: 44, 19
- Nucleotide interconversion: 43, 24
- Glycolysis/gluconeogenesis: 32, 46
- Valine, leucine, and isoleucine metabolism: 26, 30
- Pyrimidine synthesis: 23, 20
- Vitamin B12 metabolism: 22, 14
- Pyruvate metabolism: 20, 43
- Pentose phosphate pathway: 19, 58
- Methionine and cysteine metabolism: 18, 23
- Peptide metabolism: 18, 5
- Arginine and proline metabolism: 16, 21
- Aminosugar metabolism: 13, 18
- Folate metabolism: 13, 9
- Glycine, serine, alanine, and threonine metabolism: 13, 31
- Starch and sucrose metabolism: 12, 10
- Ubiquinone and other terpenoid-quinone biosynthesis: 12, 0
- Histidine metabolism: 12, 13
- Purine synthesis: 11, 9
- Terpenoid backbone biosynthesis: 11, 8
- Phenylalanine metabolism: 11, 11
- NAD metabolism: 10, 7
- Tryptophan metabolism: 9, 12
- Vitamin B2 metabolism: 9, 7
- Vitamin B6 metabolism: 8, 8
- Fatty acid oxidation: 8, 7
- CoA synthesis: 8, 9
- Thiamine metabolism: 8, 16
- Alanine and aspartate metabolism: 8, 10
- Reactions with no subsystem: 8, 10
- Fructose and mannose metabolism: 8, 23
- Purine catabolism: 7, 3
- Pyrimidine catabolism: 7, 7
- Galactose metabolism: 7, 8
- Cholesterol metabolism: 7, 5
- Lysine metabolism: 6, 5
- Inositol phosphate metabolism: 6, 6
- Butanoate metabolism: 6, 15
- Glutamate metabolism: 6, 10
- Urea cycle: 6, 6
- Glyoxylate and dicarboxylate metabolism: 6, 8
- Tyrosine metabolism: 5, 5
- Pentose and glucuronate interconversions: 5, 9
- Citric acid cycle: 5, 5
- Nucleotide salvage pathway: 4, 3
- Unassigned: 4, 8
- Beta-alanine metabolism: 3, 1
- Sulfur metabolism: 3, 5
- Glutathione metabolism: 3, 6
- Ascorbate and aldarate metabolism: 3, 3
- Plant polysaccharide degradation: 3, 1
- Propanoate metabolism: 3, 8
- Biosynthesis of siderophore group nonribosomal peptides: 2, 2
- ROS detoxification: 2, 3
- Carbon fixation pathways in prokaryotes: 1, 1
- Aminobenzoate degradation: 1, 2
- Biotin metabolism: 1, 3
- Benzoate degradation: 1, 1
- Heme synthesis: 1, 1
- tRNA Charging: 1, 1
- Miscellaneous: 1, 0
- Naphthalene degradation: 1, 1
- Oxidative phosphorylation: 1, 2
- Others: 1, 1